One subsystem of The Consensus Genome-Scale Metabolic Model of Yeast (hongzhonglu/digital_cell_course), a genome-scale metabolic model of Saccharomyces cerevisiae S288C: 5 reactions and 7 genes.

reaction | equation | compartment | EC | gene rule | PMID
5,10-methylenetetrahydrofolate reductase (NADPH) | 5,10-methylenetetrahydrofolate + H+ + NADPH → 5-methyltetrahydrofolate + NADP(+) | cytoplasm | 1.5.1.20 | MET13 or MET12 | 21623372
methylenetetrahydrofolate dehydrogenase (NADP) | 5,10-methylenetetrahydrofolate + NADP(+) ⇌ 5,10-methenyl-THF + NADPH | cytoplasm | 1.5.1.5, 3.5.4.9, 6.3.4.3 | ADE3 | -
methenyltetrahydrofolate cyclohydrolase | 5,10-methenyl-THF + H2O ⇌ 10-formyl-THF + H+ | cytoplasm | 1.5.1.5, 3.5.4.9, 6.3.4.3 | ADE3 | -
formate-tetrahydrofolate ligase | ATP + formate + THF ⇌ 10-formyl-THF + ADP + phosphate | cytoplasm | 1.5.1.5, 3.5.4.9, 6.3.4.3 | ADE3 | 10871621, 1916088, 8852837
tetrahydrofolate aminomethyltransferase | 5,10-methenyl-THF + H2O → 5-formyltetrahydrofolic acid + H+ | mitochondrion | 1.4.4.2, 1.8.1.4, 2.1.2.10 | GCV3 and GCV1 and LPD1 and GCV2 | -

Subsystem: One carbon pool by folate